Starch and sucrose metabolism in Escherichia coli 2785200
Subsystem of AGORA2 Escherichia coli 2785200, a genome-scale metabolic model of Escherichia coli 2785200, version 2.01. It holds 26 reactions and 32 genes.

1. 1,4-beta-D-Glucan glucohydrolase (BGLA), EC 3.2.1.21
   cellobiose + H2O => 2 D-glucose  (cytosol)
   Genes: WP_001723690.1

2. beta-glucosidase (methyl-alpha-D-glucoside) (MADGBG), EC 3.2.1.21
   H2O + alpha-Methyl-D-glucoside <=> D-glucose + methanol  (cytosol)
   Genes: WP_001723690.1

3. beta-glucosidase (MBDGBG), EC 3.2.1.21
   H2O + beta-Methylglucoside <=> D-glucose + methanol  (cytosol)
   Genes: WP_001723690.1

4. Maltose phosphorylase (MLTP4), EC 2.4.1.8
   Maltose + phosphate <=> beta D-Glucose 1-phosphate + D-glucose  (cytosol)
   Genes: EC2785200_RS09375 and EC2785200_RS09375

5. alpha,alpha-Trehalose:orthophosphate beta-D-glucosyltransferase (TREGLUDR2), EC 2.4.1.64
   phosphate + Trehalose <=> beta D-Glucose 1-phosphate + D-glucose  (cytosol)
   Genes: EC2785200_RS09375 and EC2785200_RS09375

6. Sucrose:sucrose 1F-beta-D-fructosyltransferase (S1FBFRCTSLT)
   2 Sucrose <=> 1F-beta-D-Fructosylsucrose + D-glucose  (cytosol)
   Genes: EC2785200_RS07080 or WP_001723322.1

7. beta-glucoside kinase, cellobiose kinase (CELLBK)
   ATP + cellobiose => 6-Phospho-beta-D-glucosyl-(1,4)-D-glucose + ADP + H+  (cytosol)
   Genes: EC2785200_RS08320 or WP_001116592.1

8. glycogen synthase (ADPGlc) (GLCS1), EC 2.4.1.21
   ADP alpha-D-glucoside(2-) => ADP + Glycogen + H+  (cytosol)
   Genes: EC2785200_RS20170

9. glycogen phosphorylase (GLCP)
   Glycogen + phosphate => D-Glucose 1-phosphate  (cytosol)
   Genes: (EC2785200_RS20115 or WP_001723989.1) or (WP_000993449.1 or EC2785200_RS20165)

10. 3 phospho D glyceroyl phosphate alpha D glucose 1 phosphate 6 phosphotransferase (G16BPS)
   3-Phospho-D-glyceroyl phosphate + D-Glucose 1-phosphate <=> 3-Phospho-D-glycerate + Alpha-D-Glucose 1,6-bisphosphate  (cytosol)
   Genes: EC2785200_RS23060

11. Maltodextrin phosphorylase (maltopentaose) (MLTP1), EC 2.4.1.1
   maltopentaose + phosphate <=> D-Glucose 1-phosphate + Maltotetraose  (cytosol)
   Genes: EC2785200_RS20115 or WP_001723989.1

12. Maltodextrin phosphorylase (maltohexaose) (MLTP2), EC 2.4.1.1
   Maltohexaose + phosphate <=> D-Glucose 1-phosphate + maltopentaose  (cytosol)
   Genes: EC2785200_RS20115 or WP_001723989.1

13. Maltodextrin phosphorylase (maltoheptaose) (MLTP3), EC 2.4.1.1
   maltoheptaose + phosphate <=> D-Glucose 1-phosphate + Maltohexaose  (cytosol)
   Genes: EC2785200_RS20115 or WP_001723989.1

14. Amylomaltase (maltohexaose) (AMALT4), EC 2.4.1.25
   Maltose + Maltohexaose => D-glucose + maltoheptaose  (cytosol)
   Genes: EC2785200_RS20110

15. Amylomaltase (maltopentaose) (AMALT3), EC 2.4.1.25
   Maltose + maltopentaose => D-glucose + Maltohexaose  (cytosol)
   Genes: EC2785200_RS20110

16. Amylomaltase (maltotetraose) (AMALT2), EC 2.4.1.25
   Maltose + Maltotetraose => D-glucose + maltopentaose  (cytosol)
   Genes: EC2785200_RS20110

17. maltose-6-phosphate hydrolase (MALT6PH), EC 3.2.1.122
   H2O + Maltose 6-phosphate => D-Glucose 6-phosphate + D-glucose  (cytosol)

18. alpha,alpha-trehalose-phosphate synthase (UDP-forming) (TRE6PS), EC 2.4.1.15
   D-Glucose 6-phosphate + UDPglucose => H+ + alpha,alpha-Trehalose 6-phosphate + UDP  (cytosol)
   Genes: EC2785200_RS12490

19. trehalose-6-phosphate hydrolase (TRE6PH), EC 3.2.1.93
   H2O + alpha,alpha-Trehalose 6-phosphate => D-Glucose 6-phosphate + D-glucose  (cytosol)
   Genes: EC2785200_RS24660

20. trehalose-phosphatase (TRE6PP), EC 3.1.3.12
   H2O + alpha,alpha-Trehalose 6-phosphate => phosphate + Trehalose  (cytosol)
   Genes: EC2785200_RS12495 or WP_001295645.1

21. maltose trehalose isomerase (MTI), EC 5.4.99.16
   Trehalose <=> Maltose  (cytosol)
   Genes: EC2785200_RS17385 or WP_001723862.1

22. Amylomaltase (maltotriose) (AMALT1), EC 2.4.1.25
   Maltose + maltotriose => D-glucose + Maltotetraose  (cytosol)
   Genes: EC2785200_RS20110

23. Alpha-Glucosidase (MALT), EC 3.2.1.20
   H2O + Maltose => 2 D-glucose  (cytosol)
   Genes: (WP_001723926.1 or WP_000380843.1) or EC2785200_RS04000 or EC2785200_RS05635

24. maltose O-acetyltransferase (MALTATr), EC 2.3.1.79
   Acetyl-CoA + Maltose <=> Acetyl-maltose + CoA  (cytosol)
   Genes: EC2785200_RS04285 or WP_001723185.1

25. Alpha, Alpha-Trehalase (TREH), EC 3.2.1.28
   H2O + Trehalose => 2 D-glucose  (cytosol)
   Genes: (WP_000841714.1 or WP_000934216.1 or EC2785200_RS08685) or EC2785200_RS20965 or (WP_000945878.1 or EC2785200_RS10855)

26. UDPglucose Pyrophosphohydrolase (UDPGP), EC 3.6.1.45, 3.6.1.8, 3.6.1.9
   H2O + UDPglucose => D-Glucose 1-phosphate + 2 H+ + UMP  (cytosol)
   Genes: EC2785200_RS04395

Genes: EC2785200_RS20110, WP_001723690.1, EC2785200_RS08320, WP_001116592.1, EC2785200_RS23060, EC2785200_RS20115, WP_001723989.1, WP_000993449.1, EC2785200_RS20165, EC2785200_RS20170, WP_001723926.1, WP_000380843.1, EC2785200_RS04000, EC2785200_RS05635, EC2785200_RS04285, WP_001723185.1, EC2785200_RS09375, EC2785200_RS17385, WP_001723862.1, EC2785200_RS07080, WP_001723322.1, EC2785200_RS24660, EC2785200_RS12495, WP_001295645.1, EC2785200_RS12490, WP_000841714.1, WP_000934216.1, EC2785200_RS08685, EC2785200_RS20965, WP_000945878.1, EC2785200_RS10855, EC2785200_RS04395